KBase model GCF_001484605.1: Reactions with no subsystem (part 1 of 2)
Organism: Pseudarthrobacter sulfonivorans
201 reactions and 234 genes.

reaction | equation | compartment | EC | gene rule | PMID
FACOAL160(ISO) | ATP + CoA + fa6 => PPi + AMP + fa6coa | cytosol | 6.2.1.3 | AU252_RS15325 and AU252_RS01435 and AU252_RS21895 and AU252_RS00750 and AU252_RS02625 and AU252_RS01520 and AU252_RS01265 and AU252_RS00755 and AU252_RS22610 and AU252_RS00800 and AU252_RS16370 and AU252_RS10060 | -
isohexadecanoyl-1-acylglycerol-3-phosphate O-acyltransferase | fa6coa + 1-isohexadecanoyl-sn-glycerol 3-phosphate => CoA + H+ + 1,2-diisohexadecanoyl-sn-glycerol 3-phosphate | cytosol | 2.3.1.51 | AU252_RS22040 and AU252_RS02600 and AU252_RS02685 and AU252_RS19240 | -
isohexadecanoyl-phosphatidate cytidylyltransferase | CTP + 1,2-diisohexadecanoyl-sn-glycerol 3-phosphate <=> PPi + H+ + CDP-1,2-diisohexadecanoylglycerol | cytosol | 2.7.7.41 | AU252_RS03500 | -
isohexadecanoyl-CDPdiacylglycerol:sn-glycerol-3-phosphate 3-phosphatidyltransferase | Glycerol-3-phosphate + CDP-1,2-diisohexadecanoylglycerol <=> CMP + Diisohexadecanoylphosphatidylglycerophosphate | cytosol | 2.7.8.5 | AU252_RS20760 and AU252_RS03120 and AU252_RS03550 | -
14-methyl-pentadecanoyl-ACP:[acyl-carrier-protein] transferase | CoA + 2 H+ + 14-methyl-pentadecanoyl-ACP <=> fa6coa + ACP | cytosol | 2.3.1.0 | AU252_RS19475 | -
[Acyl-carrier-protein] acetyltransferase | CoA + Myristoyl-ACP <=> Myristoyl-CoA + ACP | cytosol | - | AU252_RS19475 | -
myristoyl-1-acylglycerol-3-phosphate O-acyltransferase | H+ + Myristoyl-CoA + 1-tetradecanoyl-sn-glycerol 3-phosphate => CoA + 1,2-ditetradecanoyl-sn-glycerol 3-phosphate | cytosol | 2.3.1.51 | AU252_RS22040 and AU252_RS02685 and AU252_RS02600 and AU252_RS19240 | -
stearyl-ACP:[acyl-carrier-protein] transferase | CoA + H+ + Octodecanoyl-ACP <=> strcoa + ACP | cytosol | 2.3.1.3 | AU252_RS19475 | -
stearoyl-1-acylglycerol-3-phosphate O-acyltransferase | H+ + strcoa + 1-octadecanoyl-sn-glycerol 3-phosphate => CoA + 1,2-dioctadecanoyl-sn-glycerol 3-phosphate | cytosol | 2.3.1.51 | AU252_RS22040 and AU252_RS02685 and AU252_RS02600 and AU252_RS19240 | -
13-methyl-tetra-decanoyl-ACP:[acyl-carrier-protein] transferase | CoA + 2 H+ + 13-methyl-tetra-decanoyl-ACP <=> fa3coa + ACP | cytosol | 2.3.1.0 | AU252_RS19475 | -
isopentadecanoyl-1-acylglycerol-3-phosphate O-acyltransferase | fa3coa + 1-isopentadecanoyl-sn-glycerol 3-phosphate => CoA + H+ + 1,2-diisopentadecanoyl-sn-glycerol 3-phosphate | cytosol | 2.3.1.51 | AU252_RS22040 and AU252_RS02685 and AU252_RS02600 and AU252_RS19240 | -
isopentadecanoyl-phosphatidate cytidylyltransferase | CTP + 1,2-diisopentadecanoyl-sn-glycerol 3-phosphate <=> PPi + H+ + CDP-1,2-diisopentadecanoylglycerol | cytosol | 2.7.7.41 | AU252_RS03500 | -
isopentadecanoyl-CDPdiacylglycerol:sn-glycerol-3-phosphate 3-phosphatidyltransferase | Glycerol-3-phosphate + CDP-1,2-diisopentadecanoylglycerol <=> CMP + Diisopentadecanoylphosphatidylglycerophosphate | cytosol | 2.7.8.5 | AU252_RS20760 and AU252_RS03120 and AU252_RS03550 | -
2-methylbutanoyl-CoA:[acyl-carrier-protein] transferase | 2-Methylbutyryl-CoA + ACP <=> CoA + H+ + 2-methylbutyryl-ACP | cytosol | 2.3.1.0 | AU252_RS19475 | -
4-methyl-3-oxo-hexanoyl-ACP:malonyl-[acyl-carrier-protein] C-acyltransferase (decarboxylating) | Malonyl-acyl-carrierprotein- + 2-methylbutyryl-ACP => CO2 + ACP + 4-methyl-3-oxo-hexanoyl-ACP | cytosol | 2.3.1.0 | AU252_RS08675 and AU252_RS19470 and AU252_RS19460 | -
2-methylpropionyl-CoA:[acyl-carrier-protein] transferase | Isobutyryl-CoA + ACP <=> CoA + H+ + isobutyryl-ACP | cytosol | 2.3.1.0 | AU252_RS19475 | -
2-methylpropionyl-ACP:malonyl-[acyl-carrier-protein] C-acyltransferase (decarboxylating) | Malonyl-acyl-carrierprotein- + isobutyryl-ACP => CO2 + ACP + 4-methyl-3-oxo-pentanoyl-ACP | cytosol | 2.3.1.0 | AU252_RS08675 and AU252_RS19470 and AU252_RS19460 | -
14-methyl-hexa-decanoyl-ACP:[acyl-carrier-protein] transferase | CoA + 2 H+ + 14-methyl-hexa-decanoyl-ACP <=> fa12coa + ACP | cytosol | 2.3.1.0 | AU252_RS19475 | -
anteisoheptadecanoyl-1-acylglycerol-3-phosphate O-acyltransferase | fa12coa + 1-anteisoheptadecanoyl-sn-glycerol 3-phosphate => CoA + H+ + 1,2-dianteisoheptadecanoyl-sn-glycerol 3-phosphate | cytosol | 2.3.1.51 | AU252_RS22040 and AU252_RS02600 and AU252_RS02685 and AU252_RS19240 | -
anteisoheptadecanoyl-phosphatidate cytidylyltransferase | CTP + 1,2-dianteisoheptadecanoyl-sn-glycerol 3-phosphate <=> PPi + H+ + CDP-1,2-dianteisoheptadecanoylglycerol | cytosol | 2.7.7.41 | AU252_RS03500 | -
anteisoheptadecanoyl-CDPdiacylglycerol:sn-glycerol-3-phosphate 3-phosphatidyltransferase | Glycerol-3-phosphate + CDP-1,2-dianteisoheptadecanoylglycerol <=> CMP + Dianteisoheptadecanoylphosphatidylglycerophosphate | cytosol | 2.7.8.5 | AU252_RS20760 and AU252_RS03120 and AU252_RS03550 | -
anteisoheptadecanoyl-Phosphatidylglycerophosphate phosphohydrolase | H2O + Dianteisoheptadecanoylphosphatidylglycerophosphate => Phosphate + H+ + Dianteisoheptadecanoylphosphatidylglycerol | cytosol | 3.1.3.27 | - | -
anteisoheptadecanoyl-cardiolipin synthase | 2 Dianteisoheptadecanoylphosphatidylglycerol <=> Glycerol + Anteisoheptadecanoylcardiolipin (B. subtilis) | cytosol | - | AU252_RS11810 | -
stearoyl-cardiolipin synthase | 2 Phosphatidylglycerol dioctadecanoyl <=> Glycerol + Stearoylcardiolipin (B. subtilis) | cytosol | - | AU252_RS11810 | -
isoheptadecanoyl-cardiolipin synthase | 2 Diisoheptadecanoylphosphatidylglycerol <=> Glycerol + Isoheptadecanoylcardiolipin (B. subtilis) | cytosol | - | AU252_RS11810 | -
myristoyl-cardiolipin synthase | 2 Phosphatidylglycerol ditetradecanoyl <=> Glycerol + Myristoylcardiolipin (B. subtilis) | cytosol | - | AU252_RS11810 | -
isohexadecanoyl-cardiolipin synthase | 2 Diisohexadecanoylphosphatidylglycerol <=> Glycerol + Isohexadecanoylcardiolipin (B. subtilis) | cytosol | - | AU252_RS11810 | -
isopentadecanoyl-cardiolipin synthase | 2 Diisopentadecanoylphosphatidylglycerol <=> Glycerol + Isopentadecanoylcardiolipin (B. subtilis) | cytosol | - | AU252_RS11810 | -
palmitoyl-cardiolipin synthase | 2 Phosphatidylglycerol dihexadecanoyl <=> Glycerol + Palmitoylcardiolipin (B. subtilis) | cytosol | - | AU252_RS11810 | -
isotetradecanoyl-cardiolipin synthase | 2 Diisotetradecanoylphosphatidylglycerol <=> Glycerol + Isotetradecanoylcardiolipin (B. subtilis) | cytosol | - | AU252_RS11810 | -
anteisopentadecanoyl-cardiolipin synthase | 2 Dianteisopentadecanoylphosphatidylglycerol <=> Glycerol + Anteisopentadecanoylcardiolipin (B. subtilis) | cytosol | - | AU252_RS11810 | -
GramNegativeBiomass auto biomass | 35.5403 H2O + 40.1102 ATP + 0.00309647 NAD + 0.00309647 NADP + 0.00309647 CoA + 0.00309647 FAD + 0.00309647 Pyridoxal phosphate + 0.00309647 S-Adenosyl-L-methionine + 0.219088 L-Glutamate + 0.00309647 Heme + 0.00309647 Mn2+ + 0.50987 Glycine + 0.00309647 Zn2+ + 0.427934 L-Alanine + 0.135407 GTP + 0.285438 L-Lysine + 0.200831 L-Aspartate + 0.00309647 GSH + 0.00309647 Sulfate + 0.246697 L-Arginine + 0.0841036 CTP + 0.219088 L-Glutamine + 0.179456 L-Serine + 0.00309647 TPP + 0.00309647 Cu2+ + 0.127801 L-Methionine + 0.0908319 UTP + 0.00309647 Ca2+ + 0.0472019 L-Tryptophan + 0.154519 L-Phenylalanine + 0.120677 L-Tyrosine + 0.0761465 L-Cysteine + 0.00309647 Tetrahydrofolate + 0.00309647 Cl- + 0.375389 L-Leucine + 0.0113409 dATP + 0.00309647 Putrescine + 0.0792636 L-Histidine + 0.184355 L-Proline + 0.200831 L-Asparagine + 0.00309647 Co2+ + 0.352233 L-Valine + 0.211073 L-Threonine + 0.00309647 Calomide + 0.00309647 10-Formyltetrahydrofolate + 0.00309647 K+ + 0.00309647 Riboflavin + 0.0206956 dGTP + 0.00309647 Mg + 0.00309647 Spermidine + 0.241799 L-Isoleucine + 0.00309647 5-Methyltetrahydrofolate + 0.0206956 dCTP + 0.0113409 TTP + 0.00309647 Siroheme + 0.0250106 Bactoprenyl diphosphate + 0.00309647 Fe2+ + 0.00309647 fe3 + 0.00309647 ACP + 0.00309647 2-Demethylmenaquinone 8 + 0.0250106 core oligosaccharide lipid A + 0.00309647 Menaquinone 8 + 0.010648 phosphatidylethanolamine dioctadecanoyl + 0.010648 Phosphatidylglycerol dioctadecanoyl + 0.00309647 Ubiquinone-8 + 0.0250106 Peptidoglycan polymer (n subunits) + 0.010648 Diisoheptadecanoylphosphatidylethanolamine + 0.010648 Dianteisoheptadecanoylphosphatidylethanolamine + 0.010648 Diisoheptadecanoylphosphatidylglycerol + 0.010648 Dianteisoheptadecanoylphosphatidylglycerol + 0.010648 Stearoylcardiolipin (B. subtilis) + 0.010648 Isoheptadecanoylcardiolipin (B. subtilis) + 0.010648 Anteisoheptadecanoylcardiolipin (B. subtilis) + Protein biosynthesis + DNA replication + RNA transcription => 40 ADP + 39.9969 Phosphate + 0.484591 PPi + 40 H+ + 0.00309647 Dimethylbenzimidazole + 0.00309647 Cobinamide + Biomass + 0.00309647 apo-ACP + 0.0250106 Peptidoglycan polymer (n-1 subunits) | cytosol | - | - | -
Peptidoglycan subunit synthesis | Undecaprenyl-diphospho-N-acetylmuramoyl--N-acetylglucosamine-L-ala-D-glu-meso-2-6-diaminopimeloyl-D-ala-D-ala + Peptidoglycan polymer (n-1 subunits) <=> Bactoprenyl diphosphate + Peptidoglycan polymer (n subunits) | cytosol | - | AU252_RS14355 | -
anteisoheptadecanoyl-CDPdiacylglycerol-serine O-phosphatidyltransferase | L-Serine + CDP-1,2-dianteisoheptadecanoylglycerol => CMP + 2 H+ + Dianteisoheptadecanoylphosphatidylserine | cytosol | 2.7.8.8 | - | -
anteisoheptadecanoyl-phosphatidylserine decarboxylase | 2 H+ + Dianteisoheptadecanoylphosphatidylserine => CO2 + Dianteisoheptadecanoylphosphatidylethanolamine | cytosol | 4.1.1.65 | - | -
anteisoheptadecanoyl-glycerol-3-phosphate O-acyltransferase | Glycerol-3-phosphate + fa12coa => CoA + 1-anteisoheptadecanoyl-sn-glycerol 3-phosphate | cytosol | 2.3.1.15 | - | -
12-methyl-tetra-decanoyl-ACP:[acyl-carrier-protein] transferase | CoA + 2 H+ + 12-methyl-tetra-decanoyl-ACP <=> fa4coa + ACP | cytosol | 2.3.1.0 | AU252_RS19475 | -
anteisopentadecanoyl-1-acylglycerol-3-phosphate O-acyltransferase | fa4coa + 1-anteisopentadecanoyl-sn-glycerol 3-phosphate => CoA + H+ + 1,2-dianteisopentadecanoyl-sn-glycerol 3-phosphate | cytosol | 2.3.1.51 | AU252_RS22040 and AU252_RS02600 and AU252_RS02685 and AU252_RS19240 | -
anteisopentadecanoyl-phosphatidate cytidylyltransferase | CTP + 1,2-dianteisopentadecanoyl-sn-glycerol 3-phosphate <=> PPi + H+ + CDP-1,2-dianteisopentadecanoylglycerol | cytosol | 2.7.7.41 | AU252_RS03500 | -
anteisopentadecanoyl-CDPdiacylglycerol:sn-glycerol-3-phosphate 3-phosphatidyltransferase | Glycerol-3-phosphate + CDP-1,2-dianteisopentadecanoylglycerol <=> CMP + Dianteisopentadecanoylphosphatidylglycerophosphate | cytosol | 2.7.8.5 | AU252_RS20760 and AU252_RS03120 and AU252_RS03550 | -
12-methyl-tridecanoyl-ACP:[acyl-carrier-protein] transferase | CoA + 2 H+ + 12-methyl-tridecanoyl-ACP <=> fa1coa + ACP | cytosol | 2.3.1.0 | AU252_RS19475 | -
isotetradecanoyl-1-acylglycerol-3-phosphate O-acyltransferase | fa1coa + 1-isotetradecanoyl-sn-glycerol 3-phosphate => CoA + H+ + 1,2-diisotetradecanoyl-sn-glycerol 3-phosphate | cytosol | 2.3.1.51 | AU252_RS22040 and AU252_RS02600 and AU252_RS02685 and AU252_RS19240 | -
isotetradecanoyl-phosphatidate cytidylyltransferase | CTP + 1,2-diisotetradecanoyl-sn-glycerol 3-phosphate <=> PPi + H+ + CDP-1,2-diisotetradecanoylglycerol | cytosol | 2.7.7.41 | AU252_RS03500 | -
isotetradecanoyl-CDPdiacylglycerol:sn-glycerol-3-phosphate 3-phosphatidyltransferase | Glycerol-3-phosphate + CDP-1,2-diisotetradecanoylglycerol <=> CMP + Diisotetradecanoylphosphatidylglycerophosphate | cytosol | 2.7.8.5 | AU252_RS20760 and AU252_RS03120 and AU252_RS03550 | -
15-methyl-hexa-decanoyl-ACP:[acyl-carrier-protein] transferase | CoA + 2 H+ + 15-methyl-hexa-decanoyl-ACP <=> fa11coa + ACP | cytosol | 2.3.1.0 | AU252_RS19475 | -
isoheptadecanoyl-1-acylglycerol-3-phosphate O-acyltransferase | fa11coa + 1-isoheptadecanoyl-sn-glycerol 3-phosphate => CoA + H+ + 1,2-diisoheptadecanoyl-sn-glycerol 3-phosphate | cytosol | 2.3.1.51 | AU252_RS22040 and AU252_RS02600 and AU252_RS02685 and AU252_RS19240 | -
isoheptadecanoyl-phosphatidate cytidylyltransferase | CTP + 1,2-diisoheptadecanoyl-sn-glycerol 3-phosphate <=> PPi + H+ + CDP-1,2-diisoheptadecanoylglycerol | cytosol | 2.7.7.41 | AU252_RS03500 | -
isoheptadecanoyl-CDPdiacylglycerol:sn-glycerol-3-phosphate 3-phosphatidyltransferase | Glycerol-3-phosphate + CDP-1,2-diisoheptadecanoylglycerol <=> CMP + Diisoheptadecanoylphosphatidylglycerophosphate | cytosol | 2.7.8.5 | AU252_RS20760 and AU252_RS03120 and AU252_RS03550 | -
isoheptadecanoyl-Phosphatidylglycerophosphate phosphohydrolase | H2O + Diisoheptadecanoylphosphatidylglycerophosphate => Phosphate + H+ + Diisoheptadecanoylphosphatidylglycerol | cytosol | 3.1.3.27 | - | -
isoheptadecanoyl-CDPdiacylglycerol-serine O-phosphatidyltransferase | L-Serine + CDP-1,2-diisoheptadecanoylglycerol => CMP + 2 H+ + Diisoheptadecanoylphosphatidylserine | cytosol | 2.7.8.8 | - | -
isoheptadecanoyl-phosphatidylserine decarboxylase | 2 H+ + Diisoheptadecanoylphosphatidylserine => CO2 + Diisoheptadecanoylphosphatidylethanolamine | cytosol | 4.1.1.65 | - | -
isoheptadecanoyl-glycerol-3-phosphate O-acyltransferase | Glycerol-3-phosphate + fa11coa => CoA + 1-isoheptadecanoyl-sn-glycerol 3-phosphate | cytosol | 2.3.1.15 | - | -
3-methylbutanoyl-CoA:[acyl-carrier-protein] transferase | Isovaleryl-CoA + ACP <=> CoA + H+ + isovaleryl-ACP | cytosol | 2.3.1.0 | AU252_RS19475 | -
3-methylbutanoyl-ACP:malonyl-[acyl-carrier-protein] C-acyltransferase (decarboxylating) | Malonyl-acyl-carrierprotein- + isovaleryl-ACP => CO2 + ACP + 5-methyl-3-oxo-hexanoyl-ACP | cytosol | 2.3.1.0 | AU252_RS08675 and AU252_RS19470 and AU252_RS19460 | -
5-methyl-3-oxo-hexanoyl-ACP:NADP+ oxidoreductase | NADPH + H+ + 5-methyl-3-oxo-hexanoyl-ACP <=> NADP + 5-methyl-3-hydroxy-hexanoyl-ACP | cytosol | 1.1.1.0 | AU252_RS00505 and AU252_RS01180 and AU252_RS00780 and AU252_RS20975 and AU252_RS01065 and AU252_RS19555 and AU252_RS00535 and AU252_RS08360 and AU252_RS12765 and AU252_RS12495 and AU252_RS10045 and AU252_RS05890 and AU252_RS14665 and AU252_RS00790 and AU252_RS20350 and AU252_RS01630 and AU252_RS00955 and AU252_RS21735 and AU252_RS01350 and AU252_RS21845 | -
5-methyl-3-hydroxy-hexanoyl-ACP hydro-lyase | 5-methyl-3-hydroxy-hexanoyl-ACP => H2O + 5-methyl-trans-hex-2-enoyl-ACP | cytosol | 4.2.1.0 | - | -
5-methyl-trans-hex-2-enoyl-ACP:NADP+ oxidoreductase (A-specific) | NADPH + H+ + 5-methyl-trans-hex-2-enoyl-ACP => NADP + 5-methyl-hexanoyl-ACP | cytosol | 1.3.1.0 | AU252_RS21835 | -
5-methyl-hexanoyl-ACP:malonyl-[acyl-carrier-protein] C-acyltransferase (decarboxylating) | Malonyl-acyl-carrierprotein- + 5-methyl-hexanoyl-ACP => CO2 + ACP + 7-methyl-3-oxo-octanoyl-ACP | cytosol | 2.3.1.0 | AU252_RS08675 and AU252_RS19470 and AU252_RS19460 | -
7-methyl-3-oxo-octanoyl-ACP:NADP+ oxidoreductase | NADPH + H+ + 7-methyl-3-oxo-octanoyl-ACP <=> NADP + 7-methyl-3-hydroxy-octanoyl-ACP | cytosol | 1.1.1.0 | AU252_RS00505 and AU252_RS01180 and AU252_RS00780 and AU252_RS20975 and AU252_RS01065 and AU252_RS19555 and AU252_RS12495 and AU252_RS00535 and AU252_RS08360 and AU252_RS12765 and AU252_RS10045 and AU252_RS05890 and AU252_RS14665 and AU252_RS00790 and AU252_RS20350 and AU252_RS01630 and AU252_RS00955 and AU252_RS21735 and AU252_RS01350 and AU252_RS21845 | -
7-methyl-3-hydroxy-octanoyl-ACP hydro-lyase | 7-methyl-3-hydroxy-octanoyl-ACP => H2O + 7-methyl-trans-oct-2-enoyl-ACP | cytosol | 4.2.1.0 | - | -
7-methyl-trans-oct-2-enoyl-ACP:NADP+ oxidoreductase (A-specific) | NADPH + H+ + 7-methyl-trans-oct-2-enoyl-ACP => NADP + 7-methyl-octanoyl-ACP | cytosol | 1.3.1.0 | AU252_RS21835 | -
7-methyl-octanoyl-ACP:malonyl-[acyl-carrier-protein] C-acyltransferase (decarboxylating) | Malonyl-acyl-carrierprotein- + 7-methyl-octanoyl-ACP => CO2 + ACP + 9-methyl-3-oxo-decanoyl-ACP | cytosol | 2.3.1.0 | AU252_RS08675 and AU252_RS19470 and AU252_RS19460 | -
9-methyl-3-oxo-decanoyl-ACP:NADP+ oxidoreductase | NADPH + H+ + 9-methyl-3-oxo-decanoyl-ACP <=> NADP + 9-methyl-3-hydroxy-decanoyl-ACP | cytosol | 1.1.1.0 | AU252_RS00505 and AU252_RS01180 and AU252_RS00780 and AU252_RS20975 and AU252_RS01065 and AU252_RS19555 and AU252_RS12495 and AU252_RS08360 and AU252_RS12765 and AU252_RS00535 and AU252_RS05890 and AU252_RS10045 and AU252_RS01350 and AU252_RS00790 and AU252_RS20350 and AU252_RS01630 and AU252_RS00955 and AU252_RS21735 and AU252_RS14665 and AU252_RS21845 | -
9-methyl-3-hydroxy-decanoyl-ACP hydro-lyase | 9-methyl-3-hydroxy-decanoyl-ACP => H2O + 9-methyl-trans-dec-2-enoyl-ACP | cytosol | 4.2.1.0 | - | -
9-methyl-trans-dec-2-enoyl-ACP:NADP+ oxidoreductase (A-specific) | NADPH + H+ + 9-methyl-trans-dec-2-enoyl-ACP => NADP + 9-methyl-decanoyl-ACP | cytosol | 1.3.1.0 | AU252_RS21835 | -
9-methyl-decanoyl-ACP:malonyl-[acyl-carrier-protein] C-acyltransferase (decarboxylating) | Malonyl-acyl-carrierprotein- + 9-methyl-decanoyl-ACP => CO2 + ACP + 11-methyl-3-oxo-dodecanoyl-ACP | cytosol | 2.3.1.0 | AU252_RS08675 and AU252_RS19470 and AU252_RS19460 | -
11-methyl-3-oxo-dodecanoyl-ACP:NADP+ oxidoreductase | NADPH + H+ + 11-methyl-3-oxo-dodecanoyl-ACP <=> NADP + 11-methyl-3-hydroxy-dodecanoyl-ACP | cytosol | 1.1.1.0 | AU252_RS00505 and AU252_RS01180 and AU252_RS00780 and AU252_RS20975 and AU252_RS12495 and AU252_RS08360 and AU252_RS12765 and AU252_RS00535 and AU252_RS21845 and AU252_RS05890 and AU252_RS10045 and AU252_RS19555 and AU252_RS01350 and AU252_RS00790 and AU252_RS20350 and AU252_RS01630 and AU252_RS00955 and AU252_RS21735 and AU252_RS01065 and AU252_RS14665 | -
11-methyl-3-hydroxy-dodecanoyl-ACP hydro-lyase | 11-methyl-3-hydroxy-dodecanoyl-ACP => H2O + 11-methyl-trans-dodec-2-enoyl-ACP | cytosol | 4.2.1.0 | - | -
11-methyl-trans-dodec-2-enoyl-ACP:NADP+ oxidoreductase (A-specific) | NADPH + H+ + 11-methyl-trans-dodec-2-enoyl-ACP => NADP + 11-methyl-dodecanoyl-ACP | cytosol | 1.3.1.0 | AU252_RS21835 | -
11-methyl-dodecanoyl-ACP:malonyl-[acyl-carrier-protein] C-acyltransferase (decarboxylating) | Malonyl-acyl-carrierprotein- + 11-methyl-dodecanoyl-ACP => CO2 + ACP + 13-methyl-3-oxo-tetra-decanoyl-ACP | cytosol | 2.3.1.0 | AU252_RS08675 and AU252_RS19470 and AU252_RS19460 | -
13-methyl-3-oxo-tetra-decanoyl-ACP:NADP+ oxidoreductase | NADPH + H+ + 13-methyl-3-oxo-tetra-decanoyl-ACP <=> NADP + 13-methyl-3-hydroxy-tetra-decanoyl-ACP | cytosol | 1.1.1.0 | AU252_RS00505 and AU252_RS01180 and AU252_RS00780 and AU252_RS20975 and AU252_RS01065 and AU252_RS12495 and AU252_RS19555 and AU252_RS00535 and AU252_RS12765 and AU252_RS08360 and AU252_RS10045 and AU252_RS05890 and AU252_RS14665 and AU252_RS00790 and AU252_RS20350 and AU252_RS01630 and AU252_RS00955 and AU252_RS21735 and AU252_RS01350 and AU252_RS21845 | -
13-methyl-3-hydroxy-tetra-decanoyl-ACP hydro-lyase | 13-methyl-3-hydroxy-tetra-decanoyl-ACP => H2O + 13-methyl-trans-tetra-dec-2-enoyl-ACP | cytosol | 4.2.1.0 | - | -
13-methyl-trans-tetra-dec-2-enoyl-ACP:NADP+ oxidoreductase (A-specific) | NADPH + H+ + 13-methyl-trans-tetra-dec-2-enoyl-ACP => NADP + 13-methyl-tetra-decanoyl-ACP | cytosol | 1.3.1.0 | AU252_RS21835 | -
13-methyl-tetra-decanoyl-ACP:malonyl-[acyl-carrier-protein] C-acyltransferase (decarboxylating) | Malonyl-acyl-carrierprotein- + 13-methyl-tetra-decanoyl-ACP => CO2 + ACP + 15-methyl-3-oxo-hexa-decanoyl-ACP | cytosol | 2.3.1.0 | AU252_RS08675 and AU252_RS19470 and AU252_RS19460 | -
15-methyl-3-oxo-hexa-decanoyl-ACP:NADP+ oxidoreductase | NADPH + H+ + 15-methyl-3-oxo-hexa-decanoyl-ACP <=> NADP + 15-methyl-3-hydroxy-hexa-decanoyl-ACP | cytosol | 1.1.1.0 | AU252_RS00505 and AU252_RS01180 and AU252_RS00780 and AU252_RS20975 and AU252_RS01065 and AU252_RS12495 and AU252_RS19555 and AU252_RS00535 and AU252_RS12765 and AU252_RS08360 and AU252_RS10045 and AU252_RS05890 and AU252_RS14665 and AU252_RS00790 and AU252_RS20350 and AU252_RS01630 and AU252_RS00955 and AU252_RS21735 and AU252_RS01350 and AU252_RS21845 | -
15-methyl-3-hydroxy-hexa-decanoyl-ACP hydro-lyase | 15-methyl-3-hydroxy-hexa-decanoyl-ACP => H2O + 15-methyl-trans-hexa-dec-2-enoyl-ACP | cytosol | 4.2.1.0 | - | -
15-methyl-trans-hexa-dec-2-enoyl-ACP:NADP+ oxidoreductase (A-specific) | NADPH + H+ + 15-methyl-trans-hexa-dec-2-enoyl-ACP => NADP + 15-methyl-hexa-decanoyl-ACP | cytosol | 1.3.1.0 | AU252_RS21835 | -
4-methyl-3-oxo-pentanoyl-ACP:NADP+ oxidoreductase | NADPH + H+ + 4-methyl-3-oxo-pentanoyl-ACP <=> NADP + 4-methyl-3-hydroxy-pentanoyl-ACP | cytosol | 1.1.1.0 | AU252_RS00505 and AU252_RS01180 and AU252_RS00780 and AU252_RS20975 and AU252_RS01065 and AU252_RS12495 and AU252_RS19555 and AU252_RS00535 and AU252_RS12765 and AU252_RS08360 and AU252_RS10045 and AU252_RS05890 and AU252_RS14665 and AU252_RS00790 and AU252_RS20350 and AU252_RS01630 and AU252_RS00955 and AU252_RS21735 and AU252_RS01350 and AU252_RS21845 | -
4-methyl-3-oxo-hexanoyl-ACP:NADP+ oxidoreductase | NADPH + H+ + 4-methyl-3-oxo-hexanoyl-ACP <=> NADP + 4-methyl-3-hydroxy-hexanoyl-ACP | cytosol | 1.1.1.0 | AU252_RS00505 and AU252_RS01180 and AU252_RS00780 and AU252_RS20975 and AU252_RS01065 and AU252_RS19555 and AU252_RS12495 and AU252_RS00535 and AU252_RS08360 and AU252_RS12765 and AU252_RS10045 and AU252_RS05890 and AU252_RS14665 and AU252_RS00790 and AU252_RS20350 and AU252_RS01630 and AU252_RS00955 and AU252_RS21735 and AU252_RS01350 and AU252_RS21845 | -
4-methyl-3-hydroxy-hexanoyl-ACP hydro-lyase | 4-methyl-3-hydroxy-hexanoyl-ACP => H2O + 4-methyl-trans-hex-2-enoyl-ACP | cytosol | 4.2.1.0 | - | -
4-methyl-trans-hex-2-enoyl-ACP:NADP+ oxidoreductase (A-specific) | NADPH + H+ + 4-methyl-trans-hex-2-enoyl-ACP => NADP + 4-methyl-hexanoyl-ACP | cytosol | 1.3.1.0 | AU252_RS21835 | -
4-methyl-hexanoyl-ACP:malonyl-[acyl-carrier-protein] C-acyltransferase (decarboxylating) | Malonyl-acyl-carrierprotein- + 4-methyl-hexanoyl-ACP => CO2 + ACP + 6-methyl-3-oxo-octanoyl-ACP | cytosol | 2.3.1.0 | AU252_RS08675 and AU252_RS19470 and AU252_RS19460 | -
6-methyl-3-oxo-octanoyl-ACP:NADP+ oxidoreductase | NADPH + H+ + 6-methyl-3-oxo-octanoyl-ACP <=> NADP + 6-methyl-3-hydroxy-octanoyl-ACP | cytosol | 1.1.1.0 | AU252_RS00505 and AU252_RS01180 and AU252_RS00780 and AU252_RS20975 and AU252_RS01065 and AU252_RS19555 and AU252_RS08360 and AU252_RS12765 and AU252_RS00535 and AU252_RS12495 and AU252_RS05890 and AU252_RS10045 and AU252_RS01350 and AU252_RS00790 and AU252_RS20350 and AU252_RS01630 and AU252_RS00955 and AU252_RS21735 and AU252_RS14665 and AU252_RS21845 | -
6-methyl-3-hydroxy-octanoyl-ACP hydro-lyase | 6-methyl-3-hydroxy-octanoyl-ACP => H2O + 6-methyl-trans-oct-2-enoyl-ACP | cytosol | 4.2.1.0 | - | -
6-methyl-trans-oct-2-enoyl-ACP:NADP+ oxidoreductase (A-specific) | NADPH + H+ + 6-methyl-trans-oct-2-enoyl-ACP => NADP + 6-methyl-octanoyl-ACP | cytosol | 1.3.1.0 | AU252_RS21835 | -
6-methyl-octanoyl-ACP:malonyl-[acyl-carrier-protein] C-acyltransferase (decarboxylating) | Malonyl-acyl-carrierprotein- + 6-methyl-octanoyl-ACP => CO2 + ACP + 8-methyl-3-oxo-decanoyl-ACP | cytosol | 2.3.1.0 | AU252_RS08675 and AU252_RS19470 and AU252_RS19460 | -
8-methyl-3-oxo-decanoyl-ACP:NADP+ oxidoreductase | NADPH + H+ + 8-methyl-3-oxo-decanoyl-ACP <=> NADP + 8-methyl-3-hydroxy-decanoyl-ACP | cytosol | 1.1.1.0 | AU252_RS00505 and AU252_RS01180 and AU252_RS00780 and AU252_RS20975 and AU252_RS19555 and AU252_RS08360 and AU252_RS12765 and AU252_RS21845 and AU252_RS00535 and AU252_RS05890 and AU252_RS10045 and AU252_RS12495 and AU252_RS01350 and AU252_RS00790 and AU252_RS20350 and AU252_RS01630 and AU252_RS00955 and AU252_RS21735 and AU252_RS01065 and AU252_RS14665 | -
8-methyl-3-hydroxy-decanoyl-ACP hydro-lyase | 8-methyl-3-hydroxy-decanoyl-ACP => H2O + 8-methyl-trans-dec-2-enoyl-ACP | cytosol | 4.2.1.0 | - | -
8-methyl-trans-dec-2-enoyl-ACP:NADP+ oxidoreductase (A-specific) | NADPH + H+ + 8-methyl-trans-dec-2-enoyl-ACP => NADP + 8-methyl-decanoyl-ACP | cytosol | 1.3.1.0 | AU252_RS21835 | -
8-methyl-decanoyl-ACP:malonyl-[acyl-carrier-protein] C-acyltransferase (decarboxylating) | Malonyl-acyl-carrierprotein- + 8-methyl-decanoyl-ACP => CO2 + ACP + 10-methyl-3-oxo-dodecanoyl-ACP | cytosol | 2.3.1.0 | AU252_RS08675 and AU252_RS19470 and AU252_RS19460 | -
10-methyl-3-oxo-dodecanoyl-ACP:NADP+ oxidoreductase | NADPH + H+ + 10-methyl-3-oxo-dodecanoyl-ACP <=> NADP + 10-methyl-3-hydroxy-dodecanoyl-ACP | cytosol | 1.1.1.0 | AU252_RS00505 and AU252_RS01180 and AU252_RS00780 and AU252_RS20975 and AU252_RS01065 and AU252_RS12495 and AU252_RS08360 and AU252_RS12765 and AU252_RS00535 and AU252_RS19555 and AU252_RS05890 and AU252_RS10045 and AU252_RS01350 and AU252_RS00790 and AU252_RS20350 and AU252_RS01630 and AU252_RS00955 and AU252_RS21735 and AU252_RS14665 and AU252_RS21845 | -
10-methyl-3-hydroxy-dodecanoyl-ACP hydro-lyase | 10-methyl-3-hydroxy-dodecanoyl-ACP => H2O + 10-methyl-trans-dodec-2-enoyl-ACP | cytosol | 4.2.1.0 | - | -
10-methyl-trans-dodec-2-enoyl-ACP:NADP+ oxidoreductase (A-specific) | NADPH + H+ + 10-methyl-trans-dodec-2-enoyl-ACP => NADP + 10-methyl-dodecanoyl-ACP | cytosol | 1.3.1.0 | AU252_RS21835 | -
10-methyl-dodecanoyl-ACP:malonyl-[acyl-carrier-protein] C-acyltransferase (decarboxylating) | Malonyl-acyl-carrierprotein- + 10-methyl-dodecanoyl-ACP => CO2 + ACP + 12-methyl-3-oxo-tetra-decanoyl-ACP | cytosol | 2.3.1.0 | AU252_RS08675 and AU252_RS19470 and AU252_RS19460 | -
12-methyl-3-oxo-tetra-decanoyl-ACP:NADP+ oxidoreductase | NADPH + H+ + 12-methyl-3-oxo-tetra-decanoyl-ACP <=> NADP + 12-methyl-3-hydroxy-tetra-decanoyl-ACP | cytosol | 1.1.1.0 | AU252_RS00505 and AU252_RS01180 and AU252_RS00780 and AU252_RS20975 and AU252_RS01065 and AU252_RS19555 and AU252_RS12495 and AU252_RS08360 and AU252_RS12765 and AU252_RS00535 and AU252_RS05890 and AU252_RS10045 and AU252_RS01350 and AU252_RS00790 and AU252_RS20350 and AU252_RS01630 and AU252_RS00955 and AU252_RS21735 and AU252_RS14665 and AU252_RS21845 | -